De Novo Triacylglycerol Biosynthesis TG(i-21:0/a-25:0/i-16:0) (SMP0041223, PW042127)

Organism: Homo sapiens
Category: Metabolic

Summary:
A triglyceride (TG, triacylglycerol, TAG, or triacylglyceride) is an ester derived from glycerol and three fatty acids. Triglycerides are the main constituents of body fat in humans and other animals, as well as vegetable fat. They are also present in the blood to enable the bidirectional transference of adipose fat and blood glucose from the liver, and are a major component of human skin oils. (Wikipedia) De novo biosynthesis of triglycerides is also known as the phosphatidic acid pathway, and it is mainly associated with the liver and adipose tissue. All membrane-localized enzymes are coloured dark green in the image. First, dihydroxyacetone phosphate (or glycerone phosphate) from glycolysis is used by the cytosolic enzyme glycerol-3-phosphate dehydrogenase [NAD(+)] to synthesize sn-glycerol 3-phosphate. Second, the mitochondrial outer membrane enzyme glycerol-3-phosphate acyltransferase esterifies an acyl-group to the sn-1 position of sn-glycerol 3-phosphate to form 1-acyl-sn-glycerol 3-phosphate (lysophosphatidic acid or LPA). The next three steps are localized to the endoplasmic reticulum membrane. The enzyme 1-acyl-sn-glycerol-3-phosphate acyltransferase converts LPA into phosphatidic acid (1,2-diacyl-sn-glycerol 3-phosphate) by esterifying an acyl-group to the sn-2 position of the glycerol backbone. Next, magnesium-dependent phosphatidate phosphatase catalyzes the conversion of phosphatidic acid into diacylglycerol. Last, the enzyme diacylglycerol O-acyltransferase synthesizes triacylglycerol from diacylglycerol and a fatty acyl-CoA.

Reactions and transport:
1. NADH + Dihydroxyacetone phosphate + Hydrogen Ion => NAD + Glycerol 3-phosphate; catalyst: Glycerol-3-phosphate dehydrogenase [NAD(+)], cytoplasmic (GPD1)
2. Isoheneicosanoyl-CoA + Glycerol 3-phosphate => Coenzyme A + LPA(i-21:0/0:0); catalyst: Glycerol-3-phosphate acyltransferase 1, mitochondrial (GPAM)
3. LPA(i-21:0/0:0) + Anteisopentacosanoyl-CoA => Coenzyme A + PA(i-21:0/a-25:0); catalyst: 1-acyl-sn-glycerol-3-phosphate acyltransferase alpha (AGPAT1)
4. Water + PA(i-21:0/a-25:0) => DG(i-21:0/a-25:0/0:0) + Phosphate; catalyst: Phosphatidate phosphatase LPIN1 (LPIN1)
5. DG(i-21:0/a-25:0/0:0) + Isohexadecanoyl-CoA => Coenzyme A + TG(i-21:0/a-25:0/i-16:0); catalyst: Diacylglycerol O-acyltransferase 1 (DGAT1)

Linked pathways:
Glycolysis via Dihydroxyacetone phosphate

Proteins:
Glycerol-3-phosphate acyltransferase 1, mitochondrial (GPAM, Q9HCL2); Glycerol-3-phosphate dehydrogenase [NAD(+)], cytoplasmic (GPD1, P21695); 1-acyl-sn-glycerol-3-phosphate acyltransferase alpha (AGPAT1, Q99943); Diacylglycerol O-acyltransferase 1 (DGAT1, O75907); Phosphatidate phosphatase LPIN1 (LPIN1, Q14693)

Metabolites:
Anteisopentacosanoyl-CoA; Coenzyme A; DG(i-21:0/a-25:0/0:0); Dihydroxyacetone phosphate; Glycerol 3-phosphate; Hydrogen Ion; Isoheneicosanoyl-CoA; Isohexadecanoyl-CoA; LPA(i-21:0/0:0); NAD; NADH; PA(i-21:0/a-25:0); Phosphate; TG(i-21:0/a-25:0/i-16:0); Water

References:
PMID 18238778, PMID 21873652, PMID 16214399, PMID 8944226, PMID 24549054, PMID 7772607, PMID 14702039, PMID 17974005